SRR9222331.asm1 (Gibbons-Lab/2021_microbiome_course_data): Vitamin B6 metabolism
Organism: an organism or community that the file does not name
3 reactions and 1 gene.
The model file names no subsystems; reactions are grouped by the subsystem or pathway that their identifiers have in BiGG, VMH, KEGG or MetaCyc, so a group may be only a fragment of its pathway.

- 2-Oxoglutarate + Pyridoxamine 5'-phosphate => D-Glutamate + Pyridoxal 5'-phosphate in the cytosol. P52O, no gene assigned.
- O2 + Pyridoxine => Hydrogen peroxide + Pyridoxal in the cytosol. Pyridoxine oxidase (EC 1.1.3.12, 1.4.3.5), no gene assigned.
- H+ + NADPH + Pyridoxal => NADP+ + Pyridoxine in the cytosol. Pyridoxine:NADP+ 4-oxidoreductase (EC 1.1.1.65), encoded by k79_54_16.